Thiamine metabolism in Marinithermus hydrothermalis
Subsystem of 186192.0 (lanl/friendlyNets), a genome-scale metabolic model of Marinithermus hydrothermalis. It holds 10 reactions and 8 genes.
The model file names no subsystems; reactions are grouped by the subsystem or pathway that their identifiers have in BiGG, VMH, KEGG or MetaCyc, so a group may be only a fragment of its pathway.

- Thiamin + ATP -> AMP + TPP + H+ in the cytosol. ATP:thiamine diphosphotransferase (EC 2.7.6.2), encoded by AEB10986.1.
- H2O + Thiamin -> 4-Methyl-5--2-hydroxyethyl-thiazole + H+ + Toxopyrimidine in the cytosol. Thiamin hydrolase (EC 3.5.99.2), encoded by AEB12666.1.
- Toxopyrimidine + ATP -> 4-Amino-5-phosphomethyl-2-methylpyrimidine + ADP + H+ in the cytosol. ATP:4-amino-5-hydroxymethyl-2-methylpyrimidine 5-phosphotransferase (EC 2.7.1.49), encoded by AEB12481.1.
- ATP + H+ + 4-Amino-5-phosphomethyl-2-methylpyrimidine -> ADP + 4-Amino-2-methyl-5-diphosphomethylpyrimidine in the cytosol. ATP:4-amino-2-methyl-5-phosphomethylpyrimidine phosphotransferase (EC 2.7.4.7), encoded by AEB12481.1.
- 4-Methyl-5--2-phosphoethyl-thiazole + 4-Amino-2-methyl-5-diphosphomethylpyrimidine -> Thiamine phosphate + PPi in the cytosol. 2-methyl-4-amino-5-hydroxymethylpyrimidine-diphosphate:4-methyl-5-(2-phosphoethyl)-thiazole 2-methyl-4-aminopyridine-5-methenyltransferase (EC 2.5.1.3), encoded by AEB12476.1.
- ATP + H+ + Thiamine phosphate -> ADP + TPP in the cytosol. ATP:thiamin-phosphate phosphotransferase (EC 2.7.4.16), encoded by AEB11707.1.
- 2-(2-Carboxy-4-methylthiazol-5-yl)ethyl phosphate + 2 H+ + 4-Amino-2-methyl-5-diphosphomethylpyrimidine -> CO2 + PPi + Thiamine phosphate in the cytosol. thiamine-phosphate diphosphorylase (EC 2.5.1.3), encoded by AEB12476.1.
- S-Adenosyl-L-methionine + AIR <-> CO + Formate + L-Methionine + H+ + 4-Amino-5-phosphomethyl-2-methylpyrimidine + 5'-Deoxyadenosine in the cytosol. thiC (gene name) (EC 4.1.99.17), encoded by AEB12480.1.
- Pyruvate + H+ + Glyceraldehyde3-phosphate -> CO2 + 1-deoxy-D-xylulose5-phosphate in the cytosol. 1-Deoxy-D-xylulose-5-phosphate pyruvate-lyase (carboxylating) (EC 2.2.1.7), encoded by AEB12774.1.
- O2 + Glycine -> Iminoglycine + H2O2 in the cytosol. glycine oxidase (EC 1.4.3.19), encoded by AEB12479.1.

Genes: AEB12476.1, AEB12481.1, AEB10986.1, AEB12666.1, AEB12774.1, AEB11707.1, AEB12479.1, AEB12480.1